Pathway: Glycerophospholipid metabolism - Arthrobacter sp. QXT-31
KEGG pathway arq00564
Organism: Arthrobacter sp. QXT-31 (Prokaryotes > Bacteria > Actinomycetota > Arthrobacter)
Genes are placed on KEGG's reference pathway by orthology. The organism may not use every step.
Class: Metabolism > Lipid metabolism

[Reactions]
- Phosphatidate => CDP-diacylglycerol. CTP + Phosphatidate <=> Diphosphate + CDP-diacylglycerol (R01799, EC 2.7.7.41). Catalysed by phosphatidate cytidylyltransferase: BWQ92_03115.
- 1,2-Diacyl-sn-glycerol => Phosphatidate. ATP + 1,2-Diacyl-sn-glycerol <=> ADP + Phosphatidate (R02240, EC 2.7.1.107). Catalysed by diacylglycerol kinase (ATP): BWQ92_00210, BWQ92_10910, BWQ92_21645, BWQ92_22830, BWQ92_08885.
- Phosphatidylcholine => Choline phosphate + 1,2-Diacyl-sn-glycerol. Phosphatidylcholine + H2O <=> 1,2-Diacyl-sn-glycerol + Choline phosphate (R01312, EC 3.1.4.3). Catalysed by phospholipase C: BWQ92_00340.
- sn-Glycero-3-phosphocholine => sn-Glycerol 3-phosphate + Choline. sn-Glycero-3-phosphocholine + H2O <=> Choline + sn-Glycerol 3-phosphate (R01030, EC 3.1.4.46). Catalysed by glycerophosphoryl diester phosphodiesterase: BWQ92_08190, BWQ92_08970.
- sn-Glycerol 3-phosphate <=> Glycerone phosphate. sn-Glycerol 3-phosphate + NAD+ <=> Glycerone phosphate + NADH + H+ (R00842, EC 1.1.1.94). Catalysed by glycerol-3-phosphate dehydrogenase (NAD(P)+): BWQ92_18980.
- 1-Acyl-sn-glycerol 3-phosphate => Phosphatidate. Phosphatidate + CoA <=> 1-Acyl-sn-glycerol 3-phosphate + Acyl-CoA (R02241, EC 2.3.1.51). Catalysed by 1-acyl-sn-glycerol-3-phosphate acyltransferase: BWQ92_02240, BWQ92_02325, BWQ92_21880, BWQ92_18975.
- sn-Glycerol 3-phosphate <=> Glycerone phosphate. sn-Glycerol 3-phosphate + NADP+ <=> Glycerone phosphate + NADPH + H+ (R00844, EC 1.1.1.94). Catalysed by glycerol-3-phosphate dehydrogenase (NAD(P)+): BWQ92_18980.
- sn-Glycerol 3-phosphate <=> Glycerone phosphate. sn-Glycerol 3-phosphate + FAD <=> Glycerone phosphate + FADH2 (R00848, EC 1.1.5.3). Catalysed by glycerol-3-phosphate dehydrogenase: BWQ92_16990, BWQ92_20625.
- Phosphatidylethanolamine => Ethanolamine phosphate + 1,2-Diacyl-sn-glycerol. Phosphatidylethanolamine + H2O <=> 1,2-Diacyl-sn-glycerol + Ethanolamine phosphate (R02052, EC 3.1.4.3). Catalysed by phospholipase C: BWQ92_00340.
- sn-Glycero-3-phosphoethanolamine => Ethanolamine + sn-Glycerol 3-phosphate. sn-Glycero-3-phosphoethanolamine + H2O <=> Ethanolamine + sn-Glycerol 3-phosphate (R01470, EC 3.1.4.46). Catalysed by glycerophosphoryl diester phosphodiesterase: BWQ92_08190, BWQ92_08970.
- CDP-diacylglycerol => Phosphatidylglycerophosphate. CDP-diacylglycerol + sn-Glycerol 3-phosphate <=> CMP + Phosphatidylglycerophosphate (R01801, EC 2.7.8.5). Catalysed by CDP-diacylglycerol---glycerol-3-phosphate 3-phosphatidyltransferase: BWQ92_02740.
- Phosphatidylglycerol => 1,2-Diacyl-sn-glycerol + 1,2-Diacyl-sn-glycerol. Phosphatidylglycerol + H2O <=> 1,2-Diacyl-sn-glycerol + sn-Glycerol 3-phosphate (R02027, EC 3.1.4.3). Catalysed by phospholipase C: BWQ92_00340.
- CDP-diacylglycerol + Phosphatidylglycerol => Cardiolipin. Phosphatidylglycerol + CDP-diacylglycerol <=> Cardiolipin + CMP (R02030, EC 2.7.8.41). Catalysed by cardiolipin synthase (CMP-forming): BWQ92_03165.
- Phosphatidylglycerol => Cardiolipin. 2 Phosphatidylglycerol <=> Cardiolipin + Glycerol (R07390, EC 2.7.8.-). Catalysed by cardiolipin synthase A/B: BWQ92_11850.
